One subsystem of Path2Models BMID000000141863, a genome-scale metabolic model of Paenibacillus polymyxa (strain E681): 6 reactions and 4 genes.
The model assigns no subsystems; reactions are grouped by the KEGG pathway of their KEGG reaction, so a group may be only a fragment of its pathway. Arrows are two-way because the pipeline did not curate directions.

- AMP + a [lipoyl-carrier protein] N6-lipoyl-L-lysine <-> lipoyl-AMP(1-) + apoprotein in the intracellular. R07771 (EC 2.7.7.63), encoded by PPE_01281.
- H(+) + lipoate + ATP <-> diphosphate(3-) + lipoyl-AMP(1-) in the intracellular. ATP:lipoate adenylyltransferase (EC 2.7.7.63), encoded by PPE_01281 or MetaCyc_GH6J_1276_MONOMER.
- holo-[acyl-carrier protein] + a [lipoyl-carrier protein] N6-lipoyl-L-lysine <-> Lipoyl-[acp] + apoprotein in the intracellular. lipoyl-[acp]:protein N6-lipoyltransferase (EC 2.3.1.181), encoded by PPE_02819.
- 2 5'-deoxyadenosine + 2 L-methionine zwitterion + Lipoyl-[acp] <-> 2 S-adenosyl-L-methionine + 2 a sulfur acceptor + octanoyl-[acyl-carrier protein] in the intracellular. octanoyl-[acp]:sulfur sulfurtransferase (EC 2.8.1.8), encoded by PPE_03942.
- 2 5'-deoxyadenosine + 2 L-methionine zwitterion + a [lipoyl-carrier protein] N6-lipoyl-L-lysine <-> 2 S-adenosyl-L-methionine + Protein N6-(octanoyl)lysine + 2 a sulfur acceptor in the intracellular. protein N6-(octanoyl)lysine:sulfur sulfurtransferase (EC 2.8.1.8), encoded by PPE_03942.
- apoprotein + octanoyl-[acyl-carrier protein] <-> Protein N6-(octanoyl)lysine + holo-[acyl-carrier protein] in the intracellular. octanoyl-[acp]:protein N6-octanoyltransferase (EC 2.3.1.181), encoded by PPE_02819.

Genes: PPE_03942, PPE_02819, PPE_01281, MetaCyc_GH6J_1276_MONOMER

Subsystem: Lipoic acid metabolism